One subsystem of Lactobacillus plantarum ZJ316 (Tjmoutinho/Lactobacillus), a genome-scale metabolic model of Lactiplantibacillus plantarum ZJ316: 3 reactions and 2 genes.
The model file names no subsystems; reactions are grouped by the subsystem or pathway that their identifiers have in BiGG, VMH, KEGG or MetaCyc, so a group may be only a fragment of its pathway.

reaction | equation | compartment | EC | gene rule | PMID
Acylamide aminohydrolase | H2O + Benzamide → NH3 + Benzoate | cytosol | 3.5.1.4 | 1284663_._3_._peg_._588 | -
rxn03721 | H2O + DNTP ⇌ H+ + PNP + DETP | cytosol | 3.1.8.1 | 1284663_._3_._peg_._768 | -
rxn03837 | H2O + Paraoxon ⇌ H+ + PNP + Diethylphosphoric acid | cytosol | 3.1.8.1 | 1284663_._3_._peg_._768 | -

Genes: 1284663_._3_._peg_._588, 1284663_._3_._peg_._768

Subsystem: Aminobenzoate degradation